One subsystem of AGORA2 Intestinimonas nov ERR1022454, a genome-scale metabolic model of Intestinimonas nov ERR1022454, version 2.01: 6 reactions and 6 genes.
Reactions are grouped by the subsystem they have in other AGORA2 strains.

- Acetyl-CoA + L-glutamate → N-acetyl-L-glutamate(2-) + Coenzyme A + proton in the cytoplasm. N-acetylglutamate synthase (EC 2.3.1.1), encoded by ERR1022454.contigs.RAST.CDS.2752.
- N(2)-acetyl-L-ornithine + Water ⇌ Acetate + Ornithine in the cytoplasm. Acetylornithine deacetylase, reversible (EC 3.5.1.14, 3.5.1.16), encoded by ERR1022454.contigs.RAST.CDS.1360.
- Carbamoyl phosphate + Ornithine ⇌ L-citrulline + proton + hydrogenphosphate in the cytoplasm. ornithine carbamoyltransferase (EC 2.1.3.3), encoded by ERR1022454.contigs.RAST.CDS.1359 or ERR1022454.contigs.RAST.CDS.2749.
- 2-acetamido-5-oxopentanoate + Nicotinamide adenine dinucleotide phosphate + hydrogenphosphate ⇌ N-acetyl-L-gamma-glutamyl phosphate(3-) + proton + Nicotinamide adenine dinucleotide phosphate - reduced in the cytoplasm. N-acetyl-g-glutamyl-phosphate reductase (EC 1.2.1.38), encoded by ERR1022454.contigs.RAST.CDS.2753.
- L-arginine + Water → Ornithine + Urea in the cytoplasm. Arginase (EC 3.5.3.1), encoded by ERR1022454.contigs.RAST.CDS.2996.
- L-Glutamate 5-semialdehyde → 1-Pyrroline-5-carboxylate + Water + proton in the cytoplasm. L-Glutamate 5-Semialdehyde Dehydratase (Spontaneous), no gene assigned.

Genes: ERR1022454.contigs.RAST.CDS.2752, ERR1022454.contigs.RAST.CDS.1360, ERR1022454.contigs.RAST.CDS.2753, ERR1022454.contigs.RAST.CDS.2996, ERR1022454.contigs.RAST.CDS.1359, ERR1022454.contigs.RAST.CDS.2749

Subsystem: Urea cycle